Cardiolipin Biosynthesis CL(12:0/23:1(11Z)/12:0/23:1(9Z)) (PW008061)

Organism: Saccharomyces cerevisiae S288C
Source: YMDB

Reactions of these enzymes among the pathway's metabolites
1. PA(12:0/23:1(11Z)) + Hydrogen Ion + Cytidine triphosphate => Pyrophosphate + CDP-DG(12:0/23:1(11Z)); enzyme: Phosphatidate cytidylyltransferase (CDS1), Phosphatidate cytidylyltransferase, mitochondrial (TAM41)
2. CDP-DG(12:0/23:1(11Z)) + Glycerol 3-phosphate => PGP(12:0/23:1(11Z)) + Hydrogen Ion + Cytidine monophosphate; enzyme: CDP-diacylglycerol--glycerol-3-phosphate 3-phosphatidyltransferase (PGS1)
3. PGP(12:0/23:1(11Z)) + Water => Phosphate + PG(12:0/23:1(11Z)); enzyme: Phosphatidylglycerophosphatase GEP4, mitochondrial (GEP4)
4. PG(12:0/23:1(11Z)) + CDP-DG(12:0/23:1(9Z)) => Cytidine monophosphate + Hydrogen Ion + CL(12:0/23:1(11Z)/12:0/23:1(9Z)); enzyme: Cardiolipin synthase (CRD1)
5. CL(12:0/23:1(11Z)/12:0/23:1(9Z)) => 1-MLCL(0:0/16:0/16:0/16:0); enzyme: Cld1p (N1P9W4)
6. 2-MLCL(16:0/16:0/16:0/0:0) => CL(12:0/23:1(11Z)/12:0/23:1(9Z)); enzyme: Taz1p (N1NWI7)

Proteins
Probable 1-acyl-sn-glycerol-3-phosphate acyltransferase (SLC1, YDL052C, P33333); Glycerol-3-phosphate O-acyltransferase 1 (GPT1, YBL011W, P32784); Glycerol-3-phosphate O-acyltransferase 2 (GPT2, YKR067W, P36148); Lysophospholipid acyltransferase (ALE1, YOR175C, Q08548); CDP-diacylglycerol--glycerol-3-phosphate 3-phosphatidyltransferase (PGS1, YCL004W, P25578); Phosphatidate cytidylyltransferase (CDS1, YBR029C, P38221); Cardiolipin synthase (CRD1, YDL142C, Q07560); Lipase 5 (TGL5, YOR081C, Q12043); Lipase 4 (TGL4, YKR089C, P36165); Phosphatidylglycerophosphatase GEP4, mitochondrial (GEP4, YHR100C, P38812); Taz1p (N1NWI7); Cld1p (N1P9W4); Mitochondrial distribution and morphology protein 35 (MDM35, YKL053C-A, O60200); Mitochondrial distribution and morphology protein 10 (MDM10, YAL010C, P18409); Maintenance of mitochondrial morphology protein 1 (MMM1, YLL006W, P41800); Mitochondrial distribution and morphology protein 34 (MDM34, YGL219C, P53083); Phosphatidate cytidylyltransferase, mitochondrial (TAM41, YGR046W, P53230); Protein UPS1, mitochondrial (UPS1, YLR193C, Q05776); Lysophosphatidic acid:oleoyl-CoA acyltransferase 1 (LOA1, YPR139C, Q06508); Mitochondrial distribution and morphology protein 12 (MDM12, YOL009C, Q92328)

Metabolites
Coenzyme A; Glycerol 3-phosphate; Pyrophosphate; LPA(16:0/0:0); Cytidine triphosphate; Palmityl-CoA; Dihydroxyacetone phosphate; Cytidine monophosphate; NADPH; NADP; hexadec-2-enoyl-CoA; palmitoyl-CoA; hydron; water; phosphate; PA(16:0/16:1(9Z)); CL(12:0/23:1(11Z)/12:0/23:1(9Z)); 1-MLCL(0:0/16:0/16:0/16:0); 2-MLCL(16:0/16:0/16:0/0:0); CDP-DG(12:0/23:1(11Z)); CDP-DG(12:0/23:1(9Z)); PA(12:0/23:1(11Z)); PGP(12:0/23:1(11Z)); PG(12:0/23:1(11Z)); Glycerone phosphate